Aminobenzoate degradation - Nostoc sp. PCC 7524
KEGG pathway nop00627
Organism: Nostoc sp. PCC 7524 (Prokaryotes > Bacteria > Cyanobacteriota > Nostoc)
Genes are placed on KEGG's reference pathway by orthology. The organism may not use every step.
Class: Metabolism > Xenobiotics biodegradation and metabolism

Reactions:
- Benzoyl phosphate => Benzoate. Benzoyl phosphate + H2O <=> Benzoate + Orthophosphate (R01421, EC 3.6.1.7). Catalysed by acylphosphatase: Nos7524_0362.
- Phenol => 4-Hydroxybenzoate. 4-Hydroxybenzoate <=> Phenol + CO2 (R01238, EC 4.1.1.61). Catalysed by flavin prenyltransferase: Nos7524_0788.
- Benzamide => Benzoate. Benzamide + H2O <=> Benzoate + Ammonia (R05590, EC 3.5.1.4). Catalysed by amidase: Nos7524_3348.
